# Metabolic pathways - Acidihalobacter ferrooxydans (part 4 of 7)
KEGG pathway afy01100
Organism: Acidihalobacter ferrooxydans (Prokaryotes > Bacteria > other Gammaproteobacteria > Acidihalobacter)
Derived from the reference map by orthology, which does not show that the pathway is active here.

## beta-Oxidation (module M00087, partly present)
Step 23: (S)-Hydroxyhexanoyl-CoA <=> 3-Oxohexanoyl-CoA. (S)-Hydroxyhexanoyl-CoA + NAD+ <=> 3-Oxohexanoyl-CoA + NADH + H+ (R04748, EC 1.1.1.35). Catalysed by 3-hydroxyacyl-CoA dehydrogenase: BW247_03015.
Step 24: 3-Oxohexanoyl-CoA <=> Butanoyl-CoA + Acetyl-CoA. Acetyl-CoA + Butanoyl-CoA <=> CoA + 3-Oxohexanoyl-CoA (R01177, EC 2.3.1.16). Catalysed by acetyl-CoA acyltransferase: BW247_03020.
Step 25: Butanoyl-CoA <=> Crotonoyl-CoA. Butanoyl-CoA + FAD <=> FADH2 + Crotonoyl-CoA (R01175, EC 1.3.99.-). Catalysed by acyl-CoA dehydrogenase: fadE.
Step 26: Crotonoyl-CoA <=> (S)-3-Hydroxybutanoyl-CoA. Reaction R03026. No gene is listed for this step.
Step 27: (S)-3-Hydroxybutanoyl-CoA <=> Acetoacetyl-CoA. (S)-3-Hydroxybutanoyl-CoA + NAD+ <=> Acetoacetyl-CoA + NADH + H+ (R01975, EC 1.1.1.35). Catalysed by 3-hydroxyacyl-CoA dehydrogenase: BW247_03015.
Step 28: Acetoacetyl-CoA <=> Acetyl-CoA. 2 Acetyl-CoA <=> CoA + Acetoacetyl-CoA (R00238, EC 2.3.1.16). Catalysed by acetyl-CoA acyltransferase: BW247_03020.

## Reductive citrate cycle (Arnon-Buchanan cycle) (module M00173, partly present)
Step 1: Acetyl-CoA <=> Pyruvate. Reaction R01196 or R10866. No gene is listed for this step.
Step 2: Pyruvate <=> Phosphoenolpyruvate. ATP + Pyruvate + H2O <=> AMP + Phosphoenolpyruvate + Orthophosphate (R00199, EC 2.7.9.2). Catalysed by pyruvate, water dikinase: BW247_11645.
Step 3: Phosphoenolpyruvate <=> Oxaloacetate. Orthophosphate + Oxaloacetate <=> H2O + Phosphoenolpyruvate + CO2 (R00345, EC 4.1.1.31). Catalysed by phosphoenolpyruvate carboxylase: BW247_02420.
Alternative to steps 2-3: Pyruvate <=> Oxaloacetate. ATP + Pyruvate + HCO3- <=> ADP + Orthophosphate + Oxaloacetate (R00344, EC 6.4.1.1). Catalysed by pyruvate carboxylase subunit A: BW247_05755; pyruvate carboxylase subunit B: BW247_05750.
Step 4: Oxaloacetate <=> (S)-Malate. Reaction R00342 (BW247_11745, BW247_14840), as in step 10 of module M00009.
Step 5: (S)-Malate <=> Fumarate. Reaction R01082 (aspA), as in step 9 of module M00009.
Step 6: Fumarate <=> Succinate. Reaction R02164 (BW247_05835, sdhB, BW247_05825, BW247_05830), as in step 8 of module M00009.
Step 7: Succinate <=> Succinyl-CoA. Reaction R00405 (BW247_13335, BW247_13340), as in step 7 of module M00009.
Step 8: Succinyl-CoA <=> 2-Oxoglutarate. Reaction R01197. No gene is listed for this step.
Step 9: 2-Oxoglutarate <=> Isocitrate. Reaction R00267 (BW247_11615), as in step 3 of module M00009.
Step 10: Isocitrate <=> cis-Aconitate. Reaction R01900 (BW247_11635), as in step 2 of module M00009.
Step 11: cis-Aconitate <=> Citrate. Reaction R01325 (BW247_11635), as in step 2 of module M00009.
Step 12: Citrate <=> (3S)-Citryl-CoA. Reaction R01322. No gene is listed for this step.
Step 13: (3S)-Citryl-CoA <=> Oxaloacetate + Acetyl-CoA. Reaction R00354. No gene is listed for this step.

## KDO2-lipid A biosynthesis, Raetz pathway, LpxL-LpxM type (module M00060, partly present)
Step 1: UDP-N-acetyl-alpha-D-glucosamine <=> UDP-3-O-(3-hydroxytetradecanoyl)-N-acetylglucosamine. (3R)-3-Hydroxytetradecanoyl-[acyl-carrier protein] + UDP-N-acetyl-alpha-D-glucosamine <=> Acyl-carrier protein + UDP-3-O-(3-hydroxytetradecanoyl)-N-acetylglucosamine (R04567, EC 2.3.1.129). Catalysed by UDP-N-acetylglucosamine acyltransferase: BW247_09095.
Step 2: UDP-3-O-(3-hydroxytetradecanoyl)-N-acetylglucosamine <=> UDP-3-O-(3-hydroxytetradecanoyl)-D-glucosamine. UDP-3-O-(3-hydroxytetradecanoyl)-N-acetylglucosamine + H2O <=> UDP-3-O-(3-hydroxytetradecanoyl)-D-glucosamine + Acetate (R04587, EC 3.5.1.108). Catalysed by UDP-3-O-[3-hydroxymyristoyl] N-acetylglucosamine deacetylase: BW247_02755.
Step 3: UDP-3-O-(3-hydroxytetradecanoyl)-D-glucosamine <=> UDP-2,3-bis(3-hydroxytetradecanoyl)glucosamine. UDP-3-O-(3-hydroxytetradecanoyl)-D-glucosamine + (3R)-3-Hydroxytetradecanoyl-[acyl-carrier protein] <=> UDP-2,3-bis(3-hydroxytetradecanoyl)glucosamine + Acyl-carrier protein (R04550, EC 2.3.1.191). Catalysed by UDP-3-O-[3-hydroxymyristoyl] glucosamine N-acyltransferase: BW247_09105.
Step 4: UDP-2,3-bis(3-hydroxytetradecanoyl)glucosamine <=> Lipid X. UDP-2,3-bis(3-hydroxytetradecanoyl)glucosamine + H2O <=> UMP + Lipid X (R04549, EC 3.6.1.54). Catalysed by UDP-2,3-diacylglucosamine hydrolase: BW247_03890.
Step 5: UDP-2,3-bis(3-hydroxytetradecanoyl)glucosamine + Lipid X <=> Lipid A disaccharide. UDP-2,3-bis(3-hydroxytetradecanoyl)glucosamine + Lipid X <=> UDP + Lipid A disaccharide (R04606, EC 2.4.1.182). Catalysed by lipid-A-disaccharide synthase: BW247_09090.
Step 6: Lipid A disaccharide <=> 2,3,2'3'-Tetrakis(3-hydroxytetradecanoyl)-D-glucosaminyl-1,6-beta-D-glucosamine 1,4'-bisphosphate. ATP + Lipid A disaccharide <=> ADP + 2,3,2'3'-Tetrakis(3-hydroxytetradecanoyl)-D-glucosaminyl-1,6-beta-D-glucosamine 1,4'-bisphosphate (R04657, EC 2.7.1.130). Catalysed by tetraacyldisaccharide 4'-kinase: BW247_05710.
Step 7: 2,3,2'3'-Tetrakis(3-hydroxytetradecanoyl)-D-glucosaminyl-1,6-beta-D-glucosamine 1,4'-bisphosphate <=> 3-Deoxy-D-manno-octulosonyl-lipid IV(A). 2,3,2'3'-Tetrakis(3-hydroxytetradecanoyl)-D-glucosaminyl-1,6-beta-D-glucosamine 1,4'-bisphosphate + CMP-3-deoxy-D-manno-octulosonate <=> 3-Deoxy-D-manno-octulosonyl-lipid IV(A) + CMP (R04658, EC 2.4.99.12). Catalysed by 3-deoxy-D-manno-octulosonic-acid transferase: BW247_06330.
Step 8: 3-Deoxy-D-manno-octulosonyl-lipid IV(A) <=> KDO2-lipid IVA. 3-Deoxy-D-manno-octulosonyl-lipid IV(A) + CMP-3-deoxy-D-manno-octulosonate <=> KDO2-lipid IVA + CMP (R05074, EC 2.4.99.13). Catalysed by 3-deoxy-D-manno-octulosonic-acid transferase: BW247_06330.
Step 9: KDO2-lipid IVA <=> Lauroyl-KDO2-lipid IV(A). Dodecanoyl-[acyl-carrier protein] + KDO2-lipid IVA <=> Lauroyl-KDO2-lipid IV(A) + Acyl-carrier protein (R05146, EC 2.3.1.241). Catalysed by Kdo2-lipid IVA lauroyltransferase/acyltransferase: BW247_08215, BW247_12510, BW247_16035.
Step 10: Lauroyl-KDO2-lipid IV(A) <=> KDO2-lipid A. Reaction R05075. No gene is listed for this step.

## Methionine biosynthesis, aspartate => homoserine => methionine (module M00017, partly present)
Step 1: L-Aspartate <=> 4-Phospho-L-aspartate. Reaction R00480 (BW247_03330), as in step 1 of module M00016.
Step 2: 4-Phospho-L-aspartate <=> L-Aspartate 4-semialdehyde. Reaction R02291 (BW247_09810), as in step 2 of module M00016.
Step 3: L-Aspartate 4-semialdehyde <=> L-Homoserine. Reaction R01773 (BW247_10340), as in step 3 of module M00018. Alternatively: Reaction R01775 (BW247_10340), as in step 3 of module M00018.
Step 4: L-Homoserine <=> O-Succinyl-L-homoserine. Succinyl-CoA + L-Homoserine <=> CoA + O-Succinyl-L-homoserine (R01777, EC 2.3.1.46). Catalysed by homoserine O-acetyltransferase/O-succinyltransferase: BW247_05985, BW247_13510.
Step 5: O-Succinyl-L-homoserine <=> L-Cystathionine. Reaction R03260. No gene is listed for this step.
Step 6: From the product of step 3: L-Homoserine <=> O-Phospho-L-homoserine. Reaction R01771 (BW247_00280), as in step 4 of module M00018.
Step 7: O-Phospho-L-homoserine <=> L-Cystathionine. Reaction R13363. No gene is listed for this step.
Step 8: L-Cystathionine <=> L-Homocysteine. L-Cystathionine + H2O <=> L-Homocysteine + Ammonia + Pyruvate (R01286, EC 4.4.1.13). Catalysed by cysteine-S-conjugate beta-lyase: BW247_00905; cysteine-S-conjugate beta-lyase: BW247_01895.
Step 9: L-Homocysteine <=> L-Methionine. 5-Methyltetrahydrofolate + L-Homocysteine <=> Tetrahydrofolate + L-Methionine (R00946, EC 2.1.1.13). Catalysed by 5-methyltetrahydrofolate--homocysteine methyltransferase: BW247_00790. Alternatively: 5-Methyltetrahydropteroyltri-L-glutamate + L-Homocysteine <=> Tetrahydropteroyltri-L-glutamate + L-Methionine (R04405, EC 2.1.1.14). Catalysed by 5-methyltetrahydropteroyltriglutamate--homocysteine methyltransferase: BW247_11545.

## C5 isoprenoid biosynthesis, non-mevalonate pathway (module M00096, partly present)
Step 1: D-Glyceraldehyde 3-phosphate + Pyruvate <=> 1-Deoxy-D-xylulose 5-phosphate. Pyruvate + D-Glyceraldehyde 3-phosphate <=> 1-Deoxy-D-xylulose 5-phosphate + CO2 (R05636, EC 2.2.1.7). Catalysed by 1-deoxy-D-xylulose-5-phosphate synthase: BW247_04730, BW247_13040.
Step 2: 1-Deoxy-D-xylulose 5-phosphate <=> 2-C-Methyl-D-erythritol 4-phosphate. 2-C-Methyl-D-erythritol 4-phosphate + NADP+ <=> 1-Deoxy-D-xylulose 5-phosphate + NADPH + H+ (R05688, EC 1.1.1.267). Catalysed by 1-deoxy-D-xylulose-5-phosphate reductoisomerase: BW247_09125.
Step 3: 2-C-Methyl-D-erythritol 4-phosphate <=> 4-(Cytidine 5'-diphospho)-2-C-methyl-D-erythritol. 2-C-Methyl-D-erythritol 4-phosphate + CTP <=> 4-(Cytidine 5'-diphospho)-2-C-methyl-D-erythritol + Diphosphate (R05633, EC 2.7.7.60). Catalysed by 2-C-methyl-D-erythritol 4-phosphate cytidylyltransferase: BW247_09485.
Step 4: 4-(Cytidine 5'-diphospho)-2-C-methyl-D-erythritol <=> 2-Phospho-4-(cytidine 5'-diphospho)-2-C-methyl-D-erythritol. 4-(Cytidine 5'-diphospho)-2-C-methyl-D-erythritol + ATP <=> 2-Phospho-4-(cytidine 5'-diphospho)-2-C-methyl-D-erythritol + ADP (R05634, EC 2.7.1.148). Catalysed by 4-diphosphocytidyl-2-C-methyl-D-erythritol kinase: BW247_07275.
Step 5: 2-Phospho-4-(cytidine 5'-diphospho)-2-C-methyl-D-erythritol <=> 2-C-Methyl-D-erythritol 2,4-cyclodiphosphate. 2-Phospho-4-(cytidine 5'-diphospho)-2-C-methyl-D-erythritol <=> 2-C-Methyl-D-erythritol 2,4-cyclodiphosphate + CMP (R05637, EC 4.6.1.12). Catalysed by 2-C-methyl-D-erythritol 2,4-cyclodiphosphate synthase: BW247_02370.
Step 6: 2-C-Methyl-D-erythritol 2,4-cyclodiphosphate <=> 1-Hydroxy-2-methyl-2-butenyl 4-diphosphate. 2-C-Methyl-D-erythritol 2,4-cyclodiphosphate + 2 Reduced ferredoxin <=> 1-Hydroxy-2-methyl-2-butenyl 4-diphosphate + H2O + 2 Oxidized ferredoxin (R08689, EC 1.17.7.1). Catalysed by (E)-4-hydroxy-3-methylbut-2-enyl-diphosphate synthase: BW247_08965. Alternatively: 1-Hydroxy-2-methyl-2-butenyl 4-diphosphate + H2O + Oxidized flavodoxin <=> 2-C-Methyl-D-erythritol 2,4-cyclodiphosphate + Reduced flavodoxin (R10859, EC 1.17.7.3). Catalysed by (E)-4-hydroxy-3-methylbut-2-enyl-diphosphate synthase: BW247_08965.
Step 7: 1-Hydroxy-2-methyl-2-butenyl 4-diphosphate <=> Isopentenyl diphosphate. 1-Hydroxy-2-methyl-2-butenyl 4-diphosphate + 2 Reduced ferredoxin + 2 H+ <=> Isopentenyl diphosphate + 2 Oxidized ferredoxin + H2O (R05884, EC 1.17.7.4). Catalysed by 4-hydroxy-3-methylbut-2-en-1-yl diphosphate reductase: BW247_04735, BW247_14190.
Step 8: Isopentenyl diphosphate <=> Dimethylallyl diphosphate. Reaction R01123. No gene is listed for this step.

## Heme biosynthesis, bacteria, glutamyl-tRNA => coproporphyrin III => heme (module M00926, partly present)
Step 1: L-Glutamyl-tRNA(Glu) <=> (S)-4-Amino-5-oxopentanoate. Reaction R04109 (BW247_07260), as in step 2 of module M00121.
Step 2: (S)-4-Amino-5-oxopentanoate <=> 5-Aminolevulinate. Reaction R02272 (BW247_01310), as in step 3 of module M00121.
Step 3: 5-Aminolevulinate <=> Porphobilinogen. Reaction R00036 (BW247_15740), as in step 4 of module M00121.
Step 4: Porphobilinogen <=> Hydroxymethylbilane. Reaction R00084 (BW247_00080), as in step 5 of module M00121.
Step 5: Hydroxymethylbilane <=> Uroporphyrinogen III. Reaction R03165 (BW247_00075, BW247_07110), as in step 6 of module M00121.
Step 6: Uroporphyrinogen III <=> Coproporphyrinogen III. Reaction R03197 (BW247_15460), as in step 7 of module M00121.
Step 7: Coproporphyrinogen III <=> Coproporphyrin III. Coproporphyrinogen III + 3 Oxygen <=> Coproporphyrin III + 3 Hydrogen peroxide (R04178, EC 1.3.3.15). Catalysed by protoporphyrinogen/coproporphyrinogen III oxidase: BW247_14500.
Step 8: Coproporphyrin III <=> Fe-coproporphyrin III. Fe-coproporphyrin III + 2 H+ <=> Coproporphyrin III + Fe2+ (R11329, EC 4.99.1.9). Catalysed by protoporphyrin/coproporphyrin ferrochelatase: BW247_11075.
Step 9: Fe-coproporphyrin III <=> Heme. Reaction R11522. No gene is listed for this step.

## Formaldehyde assimilation, serine pathway (module M00346, partly present)
Step 1: Glycine <=> L-Serine. 5,10-Methylenetetrahydrofolate + Glycine + H2O <=> Tetrahydrofolate + L-Serine (R00945, EC 2.1.2.1). Catalysed by glycine hydroxymethyltransferase: glyA (BW247_02375).
Step 2: L-Serine <=> Hydroxypyruvate. L-Serine + Glyoxylate <=> Hydroxypyruvate + Glycine (R00588, EC 2.6.1.45). Catalysed by alanine-glyoxylate transaminase / serine-glyoxylate transaminase / serine-pyruvate transaminase: BW247_09225.
Step 3: Hydroxypyruvate <=> D-Glycerate. D-Glycerate + NAD+ <=> Hydroxypyruvate + NADH + H+ (R01388, EC 1.1.1.29). Catalysed by glycerate dehydrogenase: BW247_10490.
Step 4: D-Glycerate <=> 2-Phospho-D-glycerate. D-Glycerate + ATP <=> 2-Phospho-D-glycerate + ADP (R08572, EC 2.7.1.165). Catalysed by glycerate 2-kinase: BW247_11270.
Step 5: 2-Phospho-D-glycerate <=> Phosphoenolpyruvate. Reaction R00658 (BW247_03815, BW247_09495), as in step 9 of module M00001.
Step 6: Phosphoenolpyruvate <=> Oxaloacetate. Reaction R00345 (BW247_02420), as in step 3 of module M00173.
Step 7: Oxaloacetate <=> (S)-Malate. Reaction R00342 (BW247_11745, BW247_14840), as in step 10 of module M00009.
Step 8: (S)-Malate <=> L-Malyl-CoA. Reaction R01256. No gene is listed for this step.
Step 9: L-Malyl-CoA <=> Glyoxylate. Reaction R00473. No gene is listed for this step.
Step 10: Glyoxylate <=> Glycine. Reaction R00588 (BW247_09225), as in step 2 of module M00346.

## Methionine salvage pathway (module M00034, partly present)
Step 1: L-Methionine <=> S-Adenosyl-L-methionine. Orthophosphate + Diphosphate + S-Adenosyl-L-methionine <=> ATP + L-Methionine + H2O (R00177, EC 2.5.1.6). Catalysed by S-adenosylmethionine synthetase: BW247_15280.
Step 2: S-Adenosyl-L-methionine <=> S-Adenosylmethioninamine. S-Adenosyl-L-methionine + H+ <=> S-Adenosylmethioninamine + CO2 (R00178, EC 4.1.1.50). Catalysed by S-adenosylmethionine decarboxylase: BW247_00965.
Step 3: S-Adenosylmethioninamine <=> 5'-Methylthioadenosine. S-Adenosylmethioninamine + Putrescine <=> 5'-Methylthioadenosine + Spermidine (R01920, EC 2.5.1.16). Catalysed by spermidine synthase: BW247_15680.
Step 4: 5'-Methylthioadenosine <=> 5-Methylthio-D-ribose. 5'-Methylthioadenosine + H2O <=> Adenine + 5-Methylthio-D-ribose (R01401, EC 3.2.2.9). Catalysed by adenosylhomocysteine nucleosidase: BW247_04715.
Step 5: 5-Methylthio-D-ribose <=> S-Methyl-5-thio-D-ribose 1-phosphate. Reaction R04143. No gene is listed for this step.
Alternative to steps 4-5: 5'-Methylthioadenosine <=> S-Methyl-5-thio-D-ribose 1-phosphate. 5'-Methylthioadenosine + Orthophosphate <=> Adenine + S-Methyl-5-thio-D-ribose 1-phosphate (R01402, EC 2.4.2.28). Catalysed by purine-nucleoside/S-methyl-5'-thioadenosine phosphorylase / adenosine deaminase: BW247_07195.
Step 6: S-Methyl-5-thio-D-ribose 1-phosphate <=> S-Methyl-5-thio-D-ribulose 1-phosphate (R04420, EC 5.3.1.23). Catalysed by methylthioribose-1-phosphate isomerase: BW247_06615.
Step 7: S-Methyl-5-thio-D-ribulose 1-phosphate <=> 2,3-Diketo-5-methylthiopentyl-1-phosphate. Reaction R07392. No gene is listed for this step.
Step 8: 2,3-Diketo-5-methylthiopentyl-1-phosphate <=> 2-Hydroxy-3-keto-5-methylthiopentenyl-1-phosphate. Reaction R07393. No gene is listed for this step.
Step 9: 2-Hydroxy-3-keto-5-methylthiopentenyl-1-phosphate <=> 1,2-Dihydroxy-5-(methylthio)pent-1-en-3-one. Reaction R07394. No gene is listed for this step.
Step 10: 1,2-Dihydroxy-5-(methylthio)pent-1-en-3-one <=> 4-Methylthio-2-oxobutanoic acid. Reaction R07364. No gene is listed for this step.
Step 11: 4-Methylthio-2-oxobutanoic acid <=> L-Methionine. 4-Methylthio-2-oxobutanoic acid + L-Glutamate <=> L-Methionine + 2-Oxoglutarate (R07396, EC 2.6.1.57). Catalysed by aromatic-amino-acid transaminase: BW247_03770, BW247_06715.

## Pimeloyl-ACP biosynthesis, BioC-BioH pathway, malonyl-ACP => pimeloyl-ACP (module M00572, partly present)
Step 1: Malonyl-[acyl-carrier protein] <=> Malonyl-[acp] methyl ester. S-Adenosyl-L-methionine + Malonyl-[acyl-carrier protein] <=> S-Adenosyl-L-homocysteine + Malonyl-[acp] methyl ester (R09543, EC 2.1.1.197). Catalysed by malonyl-CoA O-methyltransferase: BW247_15430.
Step 2: Malonyl-[acp] methyl ester <=> 3-Ketoglutaryl-[acp] methyl ester. Malonyl-[acp] methyl ester + Malonyl-[acyl-carrier protein] <=> 3-Ketoglutaryl-[acp] methyl ester + CO2 + Acyl-carrier protein (R10115, EC 2.3.1.179, 2.3.1.41). Catalysed by 3-oxoacyl-[acyl-carrier-protein] synthase I: BW247_02185, BW247_02225; 3-oxoacyl-[acyl-carrier-protein] synthase II: BW247_11580, BW247_13440.
Step 3: 3-Ketoglutaryl-[acp] methyl ester <=> 3-Hydroxyglutaryl-[acp] methyl ester. 3-Ketoglutaryl-[acp] methyl ester + NADPH + H+ <=> 3-Hydroxyglutaryl-[acp] methyl ester + NADP+ (R10116, EC 1.1.1.100). Catalysed by 3-oxoacyl-[acyl-carrier protein] reductase: BW247_02450, fabG.
Step 4: 3-Hydroxyglutaryl-[acp] methyl ester <=> Enoylglutaryl-[acp] methyl ester. 3-Hydroxyglutaryl-[acp] methyl ester <=> Enoylglutaryl-[acp] methyl ester + H2O (R10117, EC 4.2.1.59). Catalysed by 3-hydroxyacyl-[acyl-carrier-protein] dehydratase: BW247_09100.
Step 5: Enoylglutaryl-[acp] methyl ester <=> Glutaryl-[acp] methyl ester. Reaction R10118. No gene is listed for this step.
Step 6: Glutaryl-[acp] methyl ester <=> 3-Ketopimeloyl-[acp] methyl ester. Glutaryl-[acp] methyl ester + Malonyl-[acyl-carrier protein] <=> 3-Ketopimeloyl-[acp] methyl ester + CO2 + Acyl-carrier protein (R10119, EC 2.3.1.179, 2.3.1.41). Catalysed by 3-oxoacyl-[acyl-carrier-protein] synthase I: BW247_02185, BW247_02225; 3-oxoacyl-[acyl-carrier-protein] synthase II: BW247_11580, BW247_13440.
Step 7: 3-Ketopimeloyl-[acp] methyl ester <=> 3-Hydroxypimeloyl-[acp] methyl ester. 3-Ketopimeloyl-[acp] methyl ester + NADPH + H+ <=> 3-Hydroxypimeloyl-[acp] methyl ester + NADP+ (R10120, EC 1.1.1.100). Catalysed by 3-oxoacyl-[acyl-carrier protein] reductase: BW247_02450, fabG.
Step 8: 3-Hydroxypimeloyl-[acp] methyl ester <=> Enoylpimeloyl-[acp] methyl ester. 3-Hydroxypimeloyl-[acp] methyl ester <=> Enoylpimeloyl-[acp] methyl ester + H2O (R10121, EC 4.2.1.59). Catalysed by 3-hydroxyacyl-[acyl-carrier-protein] dehydratase: BW247_09100.
Step 9: Enoylpimeloyl-[acp] methyl ester <=> Pimeloyl-[acyl-carrier protein] methyl ester. Reaction R10122. No gene is listed for this step.
Step 10: Pimeloyl-[acyl-carrier protein] methyl ester <=> Pimeloyl-[acyl-carrier protein]. Reaction R09725. No gene is listed for this step.

## De novo pyrimidine biosynthesis, glutamine (+ PRPP) => UMP (module M00051, partly present)
Step 1: L-Glutamine <=> Carbamoyl phosphate. 2 ATP + L-Glutamine + HCO3- + H2O <=> 2 ADP + Orthophosphate + L-Glutamate + Carbamoyl phosphate (R00575, EC 6.3.5.5). Catalysed by carbamoyl-phosphate synthase large subunit: carB (BW247_12890); carbamoyl-phosphate synthase small subunit: BW247_12895.
Step 2: Carbamoyl phosphate <=> N-Carbamoyl-L-aspartate. Carbamoyl phosphate + L-Aspartate <=> Orthophosphate + N-Carbamoyl-L-aspartate (R01397, EC 2.1.3.2). Catalysed by aspartate carbamoyltransferase catalytic subunit: BW247_01720.
Step 3: N-Carbamoyl-L-aspartate <=> (S)-Dihydroorotate. (S)-Dihydroorotate + H2O <=> N-Carbamoyl-L-aspartate (R01993, EC 3.5.2.3). Catalysed by dihydroorotase: BW247_01715, BW247_06900.
Step 4: (S)-Dihydroorotate <=> Orotate. (S)-Dihydroorotate + NAD+ <=> Orotate + H+ + NADH (R01869, EC 1.3.1.14). Catalysed by dihydroorotate dehydrogenase electron transfer subunit: BW247_01710; dihydroorotate dehydrogenase (NAD+) catalytic subunit: BW247_00090.
Step 5: Orotate + 5-Phospho-alpha-D-ribose 1-diphosphate <=> Orotidine 5'-phosphate. Orotidine 5'-phosphate + Diphosphate <=> Orotate + 5-Phospho-alpha-D-ribose 1-diphosphate (R01870, EC 2.4.2.10). Catalysed by orotate phosphoribosyltransferase: BW247_11735.
Step 6: Orotidine 5'-phosphate <=> UMP. Orotidine 5'-phosphate <=> UMP + CO2 (R00965, EC 4.1.1.23). Catalysed by orotidine-5'-phosphate decarboxylase: BW247_01220.

## Thiamine biosynthesis, prokaryotes, AIR (+ DXP/tyrosine) => TMP/TPP (module M00127, partly present)
Step 1: Sulfur-carrier protein <=> Adenylyl-[sulfur-carrier protein]. Reaction R07459. No gene is listed for this step.
Step 2: Adenylyl-[sulfur-carrier protein] <=> Thiocarboxy-[sulfur-carrier protein]. Reaction R07461. No gene is listed for this step.
Step 3: New starting compound: L-Tyrosine <=> Iminoglycine. Reaction R10246. No gene is listed for this step.
Step 4: 1-Deoxy-D-xylulose 5-phosphate + Iminoglycine + Thiocarboxy-[sulfur-carrier protein] <=> 2-[(2R,5Z)-2-Carboxy-4-methylthiazol-5(2H)-ylidene]ethyl phosphate. 1-Deoxy-D-xylulose 5-phosphate + Iminoglycine + Thiocarboxy-[sulfur-carrier protein] <=> 2-[(2R,5Z)-2-Carboxy-4-methylthiazol-5(2H)-ylidene]ethyl phosphate + Sulfur-carrier protein + 2 H2O (R10247, EC 2.8.1.10). Catalysed by thiazole synthase: BW247_01405.
Step 5: 2-[(2R,5Z)-2-Carboxy-4-methylthiazol-5(2H)-ylidene]ethyl phosphate <=> 2-(2-Carboxy-4-methylthiazol-5-yl)ethyl phosphate. Reaction R09977. No gene is listed for this step.
Step 6: New starting compound: Aminoimidazole ribotide <=> 4-Amino-2-methyl-5-(phosphooxymethyl)pyrimidine. Aminoimidazole ribotide + S-Adenosyl-L-methionine <=> 4-Amino-2-methyl-5-(phosphooxymethyl)pyrimidine + 5'-Deoxyadenosine + L-Methionine + Formate + CO (R03472, EC 4.1.99.17). Catalysed by phosphomethylpyrimidine synthase: BW247_00830.
Step 7: 4-Amino-2-methyl-5-(phosphooxymethyl)pyrimidine <=> 4-Amino-5-hydroxymethyl-2-methylpyrimidine diphosphate. ATP + 4-Amino-2-methyl-5-(phosphooxymethyl)pyrimidine <=> ADP + 4-Amino-5-hydroxymethyl-2-methylpyrimidine diphosphate (R04509, EC 2.7.4.7). Catalysed by hydroxymethylpyrimidine/phosphomethylpyrimidine kinase: BW247_02995.
Step 8: 4-Amino-5-hydroxymethyl-2-methylpyrimidine diphosphate + 2-(2-Carboxy-4-methylthiazol-5-yl)ethyl phosphate <=> Thiamin monophosphate. 4-Amino-5-hydroxymethyl-2-methylpyrimidine diphosphate + 2-(2-Carboxy-4-methylthiazol-5-yl)ethyl phosphate <=> Thiamin monophosphate + Diphosphate + CO2 (R10712, EC 2.5.1.3). Catalysed by thiamine-phosphate pyrophosphorylase: BW247_03000.
Step 9: Thiamin monophosphate <=> Thiamin diphosphate. ATP + Thiamin monophosphate <=> ADP + Thiamin diphosphate (R00617, EC 2.7.4.16). Catalysed by thiamine-monophosphate kinase: BW247_14755.

## Pyridoxal phosphate biosynthesis, erythrose-4P => pyridoxal-P (module M00124, partly present)
Step 1: D-Erythrose 4-phosphate <=> 4-Phospho-D-erythronate. Reaction R01825. No gene is listed for this step.
Step 2: 4-Phospho-D-erythronate <=> 2-Oxo-3-hydroxy-4-phosphobutanoate. Reaction R04210. No gene is listed for this step.
Step 3: 2-Oxo-3-hydroxy-4-phosphobutanoate <=> O-Phospho-4-hydroxy-L-threonine. O-Phospho-4-hydroxy-L-threonine + 2-Oxoglutarate <=> 2-Oxo-3-hydroxy-4-phosphobutanoate + L-Glutamate (R05085, EC 2.6.1.52). Catalysed by phosphoserine aminotransferase: BW247_06625.
Step 4: O-Phospho-4-hydroxy-L-threonine <=> 2-Amino-3-oxo-4-phosphonooxybutyrate. O-Phospho-4-hydroxy-L-threonine + NAD+ <=> 2-Amino-3-oxo-4-phosphonooxybutyrate + NADH + H+ (R05681, EC 1.1.1.262). Catalysed by 4-hydroxythreonine-4-phosphate dehydrogenase: BW247_14325.
Step 5: 2-Amino-3-oxo-4-phosphonooxybutyrate <=> 3-Amino-2-oxopropyl phosphate. 2-Amino-3-oxo-4-phosphonooxybutyrate <=> 3-Amino-2-oxopropyl phosphate + CO2 (R07406, EC 1.1.1.262). Catalysed by 4-hydroxythreonine-4-phosphate dehydrogenase: BW247_14325.
Step 6: 3-Amino-2-oxopropyl phosphate <=> Pyridoxine phosphate. 3-Amino-2-oxopropyl phosphate + 1-Deoxy-D-xylulose 5-phosphate <=> Pyridoxine phosphate + Orthophosphate + 2 H2O (R05838, EC 2.6.99.2). Catalysed by pyridoxine 5-phosphate synthase: BW247_09555.
Step 7: Pyridoxine phosphate <=> Pyridoxal phosphate. Pyridoxine phosphate + Oxygen <=> Hydrogen peroxide + Pyridoxal phosphate (R00278, EC 1.4.3.5). Catalysed by pyridoxamine 5'-phosphate oxidase: BW247_00840.

## NAD biosynthesis, aspartate => quinolinate => NAD (module M00115, partly present)
Step 1: L-Aspartate <=> Iminoaspartate. Reaction R00481 or R07410 or R07407. No gene is listed for this step.
Step 2: Iminoaspartate <=> Quinolinate. Quinolinate + 2 H2O + Orthophosphate <=> Iminoaspartate + Glycerone phosphate (R04292, EC 2.5.1.72). Catalysed by quinolinate synthase: BW247_15915.
Step 3: Quinolinate <=> Nicotinate D-ribonucleotide. Nicotinate D-ribonucleotide + Diphosphate + CO2 <=> Quinolinate + 5-Phospho-alpha-D-ribose 1-diphosphate (R03348, EC 2.4.2.19). Catalysed by nicotinate-nucleotide pyrophosphorylase (carboxylating): BW247_00485.
Step 4: Nicotinate D-ribonucleotide <=> Deamino-NAD+. ATP + Nicotinate D-ribonucleotide <=> Diphosphate + Deamino-NAD+ (R03005, EC 2.7.7.18). Catalysed by nicotinate-nucleotide adenylyltransferase: BW247_10800.
Step 5: Deamino-NAD+ <=> NAD+. ATP + Deamino-NAD+ + L-Glutamine + H2O <=> AMP + Diphosphate + NAD+ + L-Glutamate (R00257, EC 6.3.5.1). Catalysed by NAD+ synthase (glutamine-hydrolysing): BW247_07170.

## Pantothenate biosynthesis, valine/L-aspartate => pantothenate (module M00119, partly present)
Step 1: L-Valine <=> 3-Methyl-2-oxobutanoic acid. Reaction R01214 (BW247_02570, BW247_09010, BW247_10470), as in step 5 of module M00019.
Step 2: 3-Methyl-2-oxobutanoic acid <=> 2-Dehydropantoate. 5,10-Methylenetetrahydrofolate + 3-Methyl-2-oxobutanoic acid + H2O <=> Tetrahydrofolate + 2-Dehydropantoate (R01226, EC 2.1.2.11). Catalysed by 3-methyl-2-oxobutanoate hydroxymethyltransferase: BW247_02850.
Step 3: 2-Dehydropantoate <=> (R)-Pantoate. Reaction R02472. No gene is listed for this step.
Step 4: New starting compound: L-Aspartate <=> beta-Alanine. L-Aspartate <=> beta-Alanine + CO2 (R00489, EC 4.1.1.15). Catalysed by glutamate decarboxylase: BW247_11185.
Step 5: (R)-Pantoate + beta-Alanine <=> Pantothenate. ATP + (R)-Pantoate + beta-Alanine <=> AMP + Diphosphate + Pantothenate (R02473, EC 6.3.2.1). Catalysed by pantoate--beta-alanine ligase: BW247_02845.

## Adenine ribonucleotide degradation, AMP => Urate (module M00958, partly present)
Step 1: AMP <=> IMP. Reaction R00181. No gene is listed for this step.
Step 2: IMP <=> Inosine. IMP + H2O <=> Inosine + Orthophosphate (R01126, EC 3.1.3.5). Catalysed by 5'/3'-nucleotidase: BW247_10375.
Step 3: From the substrate of step 1: AMP <=> Adenosine. AMP + H2O <=> Adenosine + Orthophosphate (R00183, EC 3.1.3.5). Catalysed by 5'/3'-nucleotidase: BW247_10375.
Step 4: Adenosine <=> Inosine. Adenosine + H2O <=> Inosine + Ammonia (R01560, EC 3.5.4.4). Catalysed by purine-nucleoside/S-methyl-5'-thioadenosine phosphorylase / adenosine deaminase: BW247_07195.
Step 5: Inosine <=> Hypoxanthine. Inosine + Orthophosphate <=> Hypoxanthine + alpha-D-Ribose 1-phosphate (R01863, EC 2.4.2.1). Catalysed by purine-nucleoside/S-methyl-5'-thioadenosine phosphorylase / adenosine deaminase: BW247_07195.
Step 6: Hypoxanthine <=> Xanthine. Reaction R01768 or R01769. No gene is listed for this step.
Step 7: Xanthine <=> Urate. Reaction R02103 or R02107. No gene is listed for this step.

## CDP-Abe biosynthesis, Glc-1P => CDP-Abe (module M01030, partly present)
Step 1: D-Glucose 1-phosphate <=> CDP-glucose. CTP + D-Glucose 1-phosphate <=> Diphosphate + CDP-glucose (R00956, EC 2.7.7.33). Catalysed by glucose-1-phosphate cytidylyltransferase: BW247_10535.
Step 2: CDP-glucose <=> CDP-4-dehydro-6-deoxy-D-glucose. CDP-glucose <=> CDP-4-dehydro-6-deoxy-D-glucose + H2O (R02426, EC 4.2.1.45). Catalysed by CDP-glucose 4,6-dehydratase: BW247_10520.
Step 3: CDP-4-dehydro-6-deoxy-D-glucose <=> CDP-4-dehydro-3,6-dideoxy-D-glucose. CDP-4-dehydro-3,6-dideoxy-D-glucose + NAD+ + H2O <=> CDP-4-dehydro-6-deoxy-D-glucose + NADH + H+ (R03391, EC 1.17.1.1). Catalysed by CDP-4-dehydro-6-deoxyglucose reductase, E3: BW247_00060. Alternatively: CDP-4-dehydro-3,6-dideoxy-D-glucose + NADP+ + H2O <=> CDP-4-dehydro-6-deoxy-D-glucose + NADPH + H+ (R03392, EC 1.17.1.1). Catalysed by CDP-4-dehydro-6-deoxyglucose reductase, E3: BW247_00060.
Step 4: CDP-4-dehydro-3,6-dideoxy-D-glucose <=> CDP-abequose. Reaction R08711. No gene is listed for this step.

## GABA (gamma-Aminobutyrate) shunt (module M00027, partly present)
Step 1: L-Glutamate <=> 4-Aminobutanoate. L-Glutamate <=> 4-Aminobutanoate + CO2 (R00261, EC 4.1.1.15). Catalysed by glutamate decarboxylase: BW247_11185.
Step 2: 4-Aminobutanoate <=> Succinate semialdehyde. Reaction R01648 or R10178. No gene is listed for this step.
Step 3: Succinate semialdehyde <=> Succinate. Succinate semialdehyde + NAD+ + H2O <=> Succinate + NADH + H+ (R00713, EC 1.2.1.16). Catalysed by succinate-semialdehyde dehydrogenase / glutarate-semialdehyde dehydrogenase: BW247_00645. Alternatively: Succinate semialdehyde + NADP+ + H2O <=> Succinate + NADPH + H+ (R00714, EC 1.2.1.16, 1.2.1.79). Catalysed by succinate-semialdehyde dehydrogenase / glutarate-semialdehyde dehydrogenase: BW247_00645.

## C10-C20 isoprenoid biosynthesis, bacteria (module M00364, partly present)
Step 1: Dimethylallyl diphosphate + Isopentenyl diphosphate <=> Geranyl diphosphate. Dimethylallyl diphosphate + Isopentenyl diphosphate <=> Diphosphate + Geranyl diphosphate (R01658, EC 2.5.1.1). Catalysed by geranylgeranyl diphosphate synthase, type II: BW247_13035.
Step 2: Geranyl diphosphate + Isopentenyl diphosphate <=> trans,trans-Farnesyl diphosphate. Geranyl diphosphate + Isopentenyl diphosphate <=> Diphosphate + trans,trans-Farnesyl diphosphate (R02003, EC 2.5.1.10). Catalysed by geranylgeranyl diphosphate synthase, type II: BW247_13035.
Step 3: trans,trans-Farnesyl diphosphate + Isopentenyl diphosphate <=> Geranylgeranyl diphosphate. trans,trans-Farnesyl diphosphate + Isopentenyl diphosphate <=> Diphosphate + Geranylgeranyl diphosphate (R02061, EC 2.5.1.29). Catalysed by geranylgeranyl diphosphate synthase, type II: BW247_13035.
